One subsystem of Latilactobacillus_curvatus_ELA214060_testmultiplegenomes (TheMEMOLab/SalmonMicrobialGenomeAtlas_SMGA), a genome-scale metabolic model of Latilactobacillus curvatus: 6 reactions and 6 genes.
The model file names no subsystems; reactions are grouped by the subsystem or pathway that their identifiers have in BiGG, VMH, KEGG or MetaCyc, so a group may be only a fragment of its pathway.

- ATP + H2O + L-Methionine -> Phosphate + H+ + Diphosphate + S-Adenosyl-L-methionine in the cytosol. ATP L methionine S adenosyltransferase (EC 2.5.1.6), encoded by Latilactobacillus_curvatus_ELA214060__testmultiplegenomes.RAST.CDS.1162.
- H2O + S-Adenosyl-L-homocysteine <-> Adenine + S-Ribosyl-L-homocysteine in the cytosol. S Adenosyl L homocysteine homocysteinylribohydrolase (EC 3.2.2.9), encoded by Latilactobacillus_curvatus_ELA214060__testmultiplegenomes.RAST.CDS.1039.
- H2O + 5-Methylthioadenosine <-> Adenine + 5-Methylthio-D-ribose in the cytosol. Methylthioadenosine methylthioribohydrolase (EC 3.2.2.16, 3.2.2.9), encoded by Latilactobacillus_curvatus_ELA214060__testmultiplegenomes.RAST.CDS.1039 and Latilactobacillus_curvatus_ELA214060__testmultiplegenomes.RAST.CDS.1039.
- H+ + 3-Sulfino-L-alanine <-> L-Alanine + Sulfur dioxide in the cytosol. 3 Sulfino L alanine 4 carboxy lyase (EC 4.1.1.12), encoded by Latilactobacillus_curvatus_ELA214060__testmultiplegenomes.RAST.CDS.83.
- 2-Oxoglutarate + L-Cysteine <-> L-Glutamate + Mercaptopyruvate in the cytosol. L Cysteine 2 oxoglutarate aminotransferase (EC 2.6.1.1, 2.6.1.3), encoded by Latilactobacillus_curvatus_ELA214060__testmultiplegenomes.RAST.CDS.602.
- H2O + L-Methionine + Oxidized thioredoxin <-> Reduced thioredoxin + L-Methionine Sulfoxide in the cytosol. L methionine oxidized thioredoxin S oxidoreductase (EC 1.8.4.13, 1.8.4.14), encoded by Latilactobacillus_curvatus_ELA214060__testmultiplegenomes.RAST.CDS.1481 or Latilactobacillus_curvatus_ELA214060__testmultiplegenomes.RAST.CDS.1240.

Genes: Latilactobacillus_curvatus_ELA214060__testmultiplegenomes.RAST.CDS.1162, Latilactobacillus_curvatus_ELA214060__testmultiplegenomes.RAST.CDS.1039, Latilactobacillus_curvatus_ELA214060__testmultiplegenomes.RAST.CDS.83, Latilactobacillus_curvatus_ELA214060__testmultiplegenomes.RAST.CDS.602, Latilactobacillus_curvatus_ELA214060__testmultiplegenomes.RAST.CDS.1481, Latilactobacillus_curvatus_ELA214060__testmultiplegenomes.RAST.CDS.1240

Subsystem: Cysteine and methionine metabolism